One subsystem of blankName (kaist-sbml/BtaSBML2964), a genome-scale metabolic model of Homo sapiens: 15 reactions and 12 genes.

1. D-xylose:NADP+ 1-oxidoreductase, EC 1.1.1.179
   D-xylose + NADP+ => D-xylonolactone + H+ + NADPH  (cytosol)
   Genes: DHDH

2. ATP:D-xylulose 5-phosphotransferase, EC 2.7.1.17
   ADP + D-xylulose-5-phosphate + H+ <=> ATP + D-xylulose  (cytosol)
   Genes: XYLB

3. L-Arabitol:NADP+ 1-oxidoreductase, EC 1.1.1.21, 1.1.1.2
   H+ + L-arabinose + NADPH => L-arabitol + NADP+  (cytosol)
   Genes: AKR7A2 or AKR1A1

4. L-arabinitol:NAD+ 4-oxidoreductase (L-xylulose-forming)
   H+ + L-xylulose + NADH <=> L-arabitol + NAD+  (cytosol)

5. L-gulonate:NADP+ 6-oxidoreductase
   glucuronate + H+ + NADPH <=> L-gulonate + NADP+  (endoplasmic reticulum)
   Genes: AKR1A1

6. L-Gulonate:NAD+ 3-oxidoreductase
   3-dehydro-L-gulonate + H+ + NADH <=> L-gulonate + NAD+  (cytosol)
   Genes: CRYL1

7. L-gulonate:NADP+ 6-oxidoreductase, EC 1.1.1.2
   glucuronate + H+ + NADPH <=> L-gulonate + NADP+  (cytosol)
   Genes: AKR1A1
   Evidence: PMID 1748675

8. 3-Dehydro-L-gulonate carboxy-lyase
   3-dehydro-L-gulonate + H+ <=> CO2 + L-xylulose  (cytosol)

9. Xylitol:NADP+ 4-oxidoreductase (L-xylulose-forming), EC 1.1.1.10
   H+ + L-xylulose + NADPH => NADP+ + xylitol  (cytosol)
   Genes: DCXR [LOC112441469]
   Evidence: PMID 28341, 4397414, 6821187

10. xylitol:NAD oxidoreductase, EC 1.1.1.15
   NAD+ + xylitol => H+ + L-xylulose + NADH  (cytosol)
   Genes: PECR or MECR
   Evidence: PMID 13373783

11. xylitol:NAD+ 2-oxidoreductase (D-xylulose-forming), EC 1.1.1.9
   NAD+ + xylitol => D-xylulose + H+ + NADH  (cytosol)
   Genes: SORD

12. ATP:D-ribulose 5-phosphotransferase
   ATP + D-ribulose => ADP + H+ + ribulose-5-phosphate  (cytosol)
   Genes: RBKS

13. MAR08727, EC 2.4.1.117
   H2O + UDP-glucuronate => D-glucuronate 1-phosphate + 2 H+ + UMP  (cytosol)
   Genes: ALG5

14. MAR08728
   D-glucuronate 1-phosphate + H2O => glucuronate + Pi  (cytosol)

15. UDP-glucuronate glucuronohydrolase, EC 4.1.1.35
   H2O + UDP-glucuronate => glucuronate + H+ + UDP  (cytosol)
   Genes: UXS1

Genes: DCXR, PECR, MECR, SORD, DHDH, XYLB, AKR7A2, AKR1A1, CRYL1, RBKS, ALG5, UXS1

Subsystem: Pentose and glucuronate interconversions